One subsystem of AGORA2 Proteus mirabilis PR03, a genome-scale metabolic model of Proteus mirabilis PR03, version 2.01: 12 reactions and 30 genes.
Reactions are grouped by the subsystem they have in other AGORA2 strains.

- D-Allose + ATP <-> ADP + D-Allose 6-phosphate + H+ in the cytoplasm. ATP:D-allose 6-phosphotransferase, encoded by WP_004246555.1.
- 2-(alpha-D-Mannosyl)-3-phosphoglycerate + H2O <-> H+ + 2(alpha-D-Mannosyl)-D-glycerate + phosphate in the cytoplasm. alpha-D-mannosyl-3-phosphoglycerate phosphohydrolase, encoded by WP_012367674.1.
- ATP + Erythritol <-> ADP + D-Erythritol 4-phosphate in the cytoplasm. ATP:erythritol 4-phosphotransferase, encoded by G420_RS0101180 or WP_004246422.1.
- beta-D-fructofuranose 2,6-bisphosphate(4-) + H2O -> D-Fructose 6-phosphate + phosphate in the cytoplasm. Fructose-2, 6-Bisphosphate 2-Phosphatase (EC 3.1.3.46), encoded by G420_RS0113395 or G420_RS0108010.
- ADP + D-Fructose 6-phosphate <-> AMP + D-Fructose 1,6-bisphosphate + H+ in the cytoplasm. ADP:D-fructose-6-phosphate 1-phosphotransferase, encoded by G420_RS0113035 or WP_004245126.1 or G420_RS0112395 or G420_RS0114825 or WP_004246607.1 or WP_004242894.1 or WP_004249546.1 or G420_RS0114060.
- ATP + L-fucose -> ADP + L-Fucose 1-phosphate + H+ in the cytoplasm. Fucokinase (EC 2.7.1.52), encoded by G420_RS0105245 or WP_017827222.1.
- H2O + NAD+ + Salicylaldehyde <-> 2 H+ + NADH + Salicylic acid, o-Hydroxybenzoic acid in the cytoplasm. salicylaldehyde:NAD+ oxidoreductase, encoded by WP_004249769.1 or WP_004243737.1 or G420_RS0100810.
- D-glucose <-> D-Fructose in the cytoplasm. xylose isomerase (EC 5.3.1.5), encoded by G420_RS0113825 or WP_004246230.1 or WP_012367934.1 or G420_RS0107175 or WP_017827346.1.
- ATP + D-Fructose -> ADP + D-Fructose 6-phosphate + H+ in the cytoplasm. Hexokinase (D-Fructose:ATP) (EC 2.7.1.1, 2.7.1.4), encoded by G420_RS0110295 or WP_004244286.1.
- ATP + D-Fructose -> ADP + D-Fructose 1-phosphate + H+ in the cytoplasm. Ketohexokinase (EC 2.7.1.3), encoded by G420_RS0113185.
- D-Fructose 1-phosphate <-> Dihydroxyacetone phosphate + D-Glyceraldehyde in the cytoplasm. D-Fructose 1-Phosphate D-Glyceraldehyde-3-Phosphate-Lyase (EC 4.1.2.13), encoded by G420_RS0108240.
- ATP + D-Glyceraldehyde -> ADP + Glyceraldehyde 3-phosphate + H+ in the cytoplasm. Triokinase (EC 2.7.1.28), encoded by G420_RS0101985 or WP_004248881.1.

Subsystem: Fructose and mannose metabolism